Cardiolipin Biosynthesis CL(14:1(11Z)/15:1(11Z)/16:1(11Z)/25:1(9Z)) (SMP0008989, PW009847)

Organism: Saccharomyces cerevisiae
Category: Metabolite Pathway / Metabolic

Description:
The biosynthesis of cardiolipin (CL) begins in the endoplasmic reticulum. Glycerone phosphate interacts with an NADPH resulting in the release of NADP and glycerol 3-phosphate. Glycerol 3-phosphate reacts with glycerol-3-phosphate O-acyltransferase resulting in the release of 1-acyl-sn-glycerol 3-phosphate (lysophosphatidic acid or LysoPA). The resulting compound reacts with an acyl-CoA via lysophosphatidate acyltransferase, resulting in the release of a phosphatidic acid (PA or 1,2-diacyl-sn-glycerol 3-phosphate). Phosphatidic acid is transported to the mitochondrial outer membrane. Once in, it gets transported into the mitochondrial inner membrane. The phosphatidic acid reacts with cytidine triphosphate through a phosphatidate cytidyltransferase resulting in the release of a CDP-diacylglycerol (CDP-DG). The resulting compound reacts with a glycerol 3-phosphate through a CDP-diacylglycerol-glycerol-3-phosphate 3-phosphatidyltransferase resulting in the release of cytidine monophosphate and phosphatidylglycerophosphate (PGP). PGP reacts with phosphatidylglycerophosphatase GEP4 resulting in the release of phosphatidylglycerol (PG). PG reacts with a CDP-DG through a cardiolipin synthase resulting in the release of CL and cytidine monophosphate. Cardiolipin remodelling begins with the removal of an acyl chain to form 1-monolysocardiolipin (1-MLCL) via the lipase Cld1p. This is followed by the enzyme Taz1p transferring an acyl chain from a phospholipid (e.g. phosphatidylcholine) to reform cardiolipin.

Steps:
1. Hydrogen Ion + Glycerone phosphate + NADPH => NADP + Glycerol 3-phosphate
2. (2E)-Hexadecenoyl-CoA + Glycerol 3-phosphate => Coenzyme A + 1-palmitoylglycerol 3-phosphate; enzyme: Glycerol-3-phosphate O-acyltransferase (GPT2, SCT1)
3. Palmityl-CoA + 1-palmitoylglycerol 3-phosphate => Coenzyme A + PA(14:1(11Z)/15:1(11Z)); enzyme: oleoyl-CoA: lysophosphatidate acyltransferase (LOA1, ALE1, TGL4, SLC1, TGL5)
4. Transport: PA(14:1(11Z)/15:1(11Z)) [Mitochondrial Outer Membrane] => PA(14:1(11Z)/15:1(11Z)) [Inner Membrane]; transporter: Ups1/Mdm35p heterodimer (UPS1, MDM35)
5. Transport: PA(14:1(11Z)/15:1(11Z)) [Endoplasmic Reticulum] => PA(14:1(11Z)/15:1(11Z)) [Mitochondrial Outer Membrane]; transporter: ERMES COMPLEX (MMM1, MDM12, MDM10, MDM34)
6. PA(14:1(11Z)/15:1(11Z)) + Cytidine triphosphate + Hydrogen Ion => CDP-DG(14:1(11Z)/15:1(11Z)) + Pyrophosphate; enzyme: Phosphatidate cytidylyltransferase (CDS1, TAM41); EC 2.7.7.41
7. CDP-DG(14:1(11Z)/15:1(11Z)) + Glycerol 3-phosphate => Cytidine monophosphate + PGP(16:0/16:0) + Hydrogen Ion; enzyme: CDP-diacylglycerol--glycerol-3-phosphate 3-phosphatidyltransferase (PGS1); EC 2.7.8.5
8. Water + PGP(16:0/16:0) => PG(16:0/16:0) + Phosphate; enzyme: Phosphatidylglycerophosphatase GEP4, mitochondrial (GEP4); EC 3.1.3.27
9. PG(16:0/16:0) + CDP-DG(16:1(11Z)/25:1(9Z)) => Cytidine monophosphate + Hydrogen Ion + CL(14:1(11Z)/15:1(11Z)/16:1(11Z)/25:1(9Z)); enzyme: Cardiolipin synthase (CMP-forming) (CRD1); EC 2.7.8.41
10. CL(14:1(11Z)/15:1(11Z)/16:1(11Z)/25:1(9Z)) => CL(14:1(11Z)/15:1(11Z)/16:1(11Z)/25:1(9Z)) (the change is not specified)
11. CL(14:1(11Z)/15:1(11Z)/16:1(11Z)/25:1(9Z)) => 1-MLCL(0:0/16:0/16:0/16:0); enzyme: lipase Cldp1 (CENPK1137D_3078)
12. 1-MLCL(0:0/16:0/16:0/16:0) => 2-MLCL(16:0/16:0/16:0/0:0)
13. 2-MLCL(16:0/16:0/16:0/0:0) => 2-MLCL(16:0/16:0/16:0/0:0) (the change is not specified)
14. 2-MLCL(16:0/16:0/16:0/0:0) => CL(14:1(11Z)/15:1(11Z)/16:1(11Z)/25:1(9Z)); enzyme: transacylase Taz1p (CENPK1137D_1833)

Proteins:
Glycerol-3-phosphate O-acyltransferase 2 (GPT2, P36148); Glycerol-3-phosphate O-acyltransferase 1 (SCT1, P32784); acyl-CoA:lyso-phospholipid acyltransferase (ALE1, Q08548); Probable 1-acyl-sn-glycerol-3-phosphate acyltransferase (SLC1, P33333); Lipase 4 (TGL4, P36165); Lysophosphatidic acid:oleoyl-CoA acyltransferase 1 (LOA1, Q06508); Lipase 5 (TGL5, Q12043); CDP-diacylglycerol--glycerol-3-phosphate 3-phosphatidyltransferase (PGS1, P25578); Phosphatidate cytidylyltransferase, mitochondrial (TAM41, P53230); Phosphatidylglycerophosphatase GEP4, mitochondrial (GEP4, P38812); Protein UPS1, mitochondrial (UPS1, Q05776); Mitochondrial distribution and morphology protein 34 (MDM34, P53083); Phosphatidate cytidylyltransferase (CDS1, P38221); Mitochondrial distribution and morphology protein 35 (MDM35, O60200); Maintenance of mitochondrial morphology protein 1 (MMM1, P41800); Mitochondrial distribution and morphology protein 10 (MDM10, P18409); Mitochondrial distribution and morphology protein 12 (MDM12, Q92328); Cardiolipin synthase (CMP-forming) (CRD1, Q07560); lipase Cldp1 (CENPK1137D_3078, N1P9W4); transacylase Taz1p (CENPK1137D_1833, N1NWI7)

Metabolites:
(2E)-Hexadecenoyl-CoA; 1-MLCL(0:0/16:0/16:0/16:0); 1-palmitoylglycerol 3-phosphate; 2-MLCL(16:0/16:0/16:0/0:0); CDP-DG(14:1(11Z)/15:1(11Z)); CDP-DG(16:1(11Z)/25:1(9Z)); CL(14:1(11Z)/15:1(11Z)/16:1(11Z)/25:1(9Z)); Coenzyme A; Cytidine monophosphate; Cytidine triphosphate; Glycerol 3-phosphate; Glycerone phosphate; Hydrogen Ion; NADP; NADPH; PA(14:1(11Z)/15:1(11Z)); PG(16:0/16:0); PGP(16:0/16:0); Palmityl-CoA; Phosphate; Pyrophosphate; Water

References:
PMID 8196651, PMID 7961476, PMID 15210723, PMID 7476212, PMID 8789261, PMID 9169874, PMID 11544256, PMID 8196765, PMID 24374639, PMID 7608137, PMID 1332308, PMID 8972579, PMID 8203164